One subsystem of Pseudomonas putida KT2440 (brsynth/rptools), a genome-scale metabolic model of Pseudomonas putida KT2440: 15 reactions and 18 genes.

- H2O + L-arginine → NH4(+) + L-citrulline in the cytoplasm. R59690FF8 (EC 3.5.3.6), encoded by ARCA_PSEPK.
- CO2 + NH4(+) + ATP ⇌ 2 H(+) + carbamoyl phosphate + ADP in the cytoplasm. R1D273CBA (EC 2.7.2.2), encoded by Q88P54_PSEPK.
- carbamoyl phosphate + L-ornithine ⇌ H(+) + L-citrulline + phosphate in the cytoplasm. R70ADAFAA (EC 2.1.3.3), encoded by OTCC_PSEPK or OTC_PSEPK.
- H(+) + NH4(+) + 2-oxoglutarate + NADPH ⇌ H2O + NADP(+) + L-glutamate in the cytoplasm. RA9996BE5 (EC 1.4.1.13, 1.4.1.3, 1.4.1.4), encoded by Q88Q23_PSEPK.
- 1-pyrroline-5-carboxylate + 2 H2O + NAD(+) → H(+) + NADH + L-glutamate in the cytoplasm. R65B6F499 (EC 1.2.1.88, 1.5.1.12), encoded by Q88D80_PSEPK.
- H(+) + L-arginine → CO2 + agmatine in the cytoplasm. R99B31807 (EC 4.1.1.19), encoded by SPEA_PSEPK.
- H2O + agmatine → urea + putrescine in the cytoplasm. R4938DB0B (EC 3.5.3.11), encoded by Q88KU3_PSEPK.
- H(+) + L-ornithine → putrescine + CO2 in the cytoplasm. RA760988D (EC 4.1.1.17), encoded by Q88PI6_PSEPK.
- L-ornithine → L-proline + NH4(+) in the cytoplasm. RDA15934D (EC 4.3.1.12), encoded by Q88EM3_PSEPK or Q88H32_PSEPK or Q88I12_PSEPK.
- L-arginine + succinyl-CoA → H(+) + CoA + N(2)-(3-carboxylatopropionyl)-L-arginine(1-) in the cytoplasm. RDD32633E (EC 2.3.1.109), encoded by Q88EI2_PSEPK and Q88EI3_PSEPK.
- 2 H(+) + N(2)-(3-carboxylatopropionyl)-L-arginine(1-) + 2 H2O → N(2)-succinyl-L-ornithinate(1-) + CO2 + 2 NH4(+) in the cytoplasm. R1D836B93 (EC 3.5.3.23), encoded by ASTB_PSEPK.
- N(2)-succinyl-L-ornithinate(1-) + 2-oxoglutarate → N-succinyl-L-glutamic 5-semialdehyde(2-) + L-glutamate in the cytoplasm. RB84E9B93 (EC 2.6.1.81), encoded by ARGD_PSEPK.
- N-succinyl-L-glutamic 5-semialdehyde(2-) + H2O + NAD(+) → 2 H(+) + NADH + N-(3-carboxylatopropanoyl)-L-glutamate(3-) in the cytoplasm. REA71AEC6 (EC 1.2.1.71), encoded by ASTD_PSEPK.
- N-(3-carboxylatopropanoyl)-L-glutamate(3-) + H2O → succinate + L-glutamate in the cytoplasm. R6DF305B9 (EC 3.5.1.96), encoded by ASTE_PSEPK.
- H(+) + 1-pyrroline-5-carboxylate + H2O ⇌ L-glutamate 5-semialdehyde in the cytoplasm. RF471B1E2, no gene assigned.

Subsystem: seed:Arginine and Ornithine Degradation/Ornithine to Glutamate